Vitamin B6 metabolism - Enterobacter sp. PGRG2
KEGG pathway enj00750
Organism: Enterobacter sp. PGRG2 (Prokaryotes > Bacteria > Enterobacteria > Enterobacter)
Genes are placed on KEGG's reference pathway by orthology. The organism may not use every step.
Class: Metabolism > Metabolism of cofactors and vitamins

Pyridoxal phosphate biosynthesis, erythrose-4P => pyridoxal-P (module M00124, complete in this genome)
Step 1: D-Erythrose 4-phosphate <=> 4-Phospho-D-erythronate. D-Erythrose 4-phosphate + NAD+ + H2O <=> 4-Phospho-D-erythronate + NADH + H+ (R01825, EC 1.2.1.72). Catalysed by D-erythrose 4-phosphate dehydrogenase: epd (QRD42_01415).
Step 2: 4-Phospho-D-erythronate <=> 2-Oxo-3-hydroxy-4-phosphobutanoate. 4-Phospho-D-erythronate + NAD+ <=> 2-Oxo-3-hydroxy-4-phosphobutanoate + NADH + H+ (R04210, EC 1.1.1.290). Catalysed by erythronate-4-phosphate dehydrogenase: pdxB (QRD42_18495).
Step 3: 2-Oxo-3-hydroxy-4-phosphobutanoate <=> O-Phospho-4-hydroxy-L-threonine. O-Phospho-4-hydroxy-L-threonine + 2-Oxoglutarate <=> 2-Oxo-3-hydroxy-4-phosphobutanoate + L-Glutamate (R05085, EC 2.6.1.52). Catalysed by phosphoserine aminotransferase: serC (QRD42_12260).
Step 4: O-Phospho-4-hydroxy-L-threonine => 2-Amino-3-oxo-4-phosphonooxybutyrate. O-Phospho-4-hydroxy-L-threonine + NAD+ <=> 2-Amino-3-oxo-4-phosphonooxybutyrate + NADH + H+ (R05681, EC 1.1.1.262). Catalysed by 4-hydroxythreonine-4-phosphate dehydrogenase: pdxA (QRD42_08105).
Step 5: 2-Amino-3-oxo-4-phosphonooxybutyrate => 3-Amino-2-oxopropyl phosphate. 2-Amino-3-oxo-4-phosphonooxybutyrate <=> 3-Amino-2-oxopropyl phosphate + CO2 (R07406, EC 1.1.1.262). Catalysed by 4-hydroxythreonine-4-phosphate dehydrogenase: pdxA.
Step 6: 3-Amino-2-oxopropyl phosphate => Pyridoxine phosphate. 3-Amino-2-oxopropyl phosphate + 1-Deoxy-D-xylulose 5-phosphate <=> Pyridoxine phosphate + Orthophosphate + 2 H2O (R05838, EC 2.6.99.2). Catalysed by pyridoxine 5-phosphate synthase: pdxJ (QRD42_19265).
Step 7: Pyridoxine phosphate => Pyridoxal phosphate. Pyridoxine phosphate + Oxygen <=> Hydrogen peroxide + Pyridoxal phosphate (R00278, EC 1.4.3.5). Catalysed by pyridoxamine 5'-phosphate oxidase: pdxH (QRD42_13820).

Further reactions
* O-Phospho-4-hydroxy-L-threonine => 4-Hydroxy-L-threonine. O-Phospho-4-hydroxy-L-threonine + H2O <=> 4-Hydroxy-L-threonine + Orthophosphate (R05086, EC 4.2.3.1). Catalysed by threonine synthase: thrC (QRD42_07910).
* Pyridoxine <=> Pyridoxal. Pyridoxine + NADP+ <=> Pyridoxal + NADPH + H+ (R01708, EC 1.1.1.65). Catalysed by pyridoxine 4-dehydrogenase: QRD42_15125.
* Pyridoxal => Pyridoxal phosphate. ATP + Pyridoxal <=> ADP + Pyridoxal phosphate (R00174, EC 2.7.1.35). Catalysed by pyridoxine kinase: pdxK (QRD42_10255).
* Pyridoxine <=> Pyridoxal. Pyridoxine + Oxygen <=> Pyridoxal + Hydrogen peroxide (R01711, EC 1.4.3.5). Catalysed by pyridoxamine 5'-phosphate oxidase: pdxH.
* Pyridoxine => Pyridoxine phosphate. ATP + Pyridoxine <=> ADP + Pyridoxine phosphate (R01909, EC 2.7.1.35). Catalysed by pyridoxine kinase: pdxK.
* Pyridoxamine phosphate => Pyridoxal phosphate. Pyridoxamine phosphate + H2O + Oxygen <=> Pyridoxal phosphate + Ammonia + Hydrogen peroxide (R00277, EC 1.4.3.5). Catalysed by pyridoxamine 5'-phosphate oxidase: pdxH.
* Pyridoxamine <=> Pyridoxal. Pyridoxamine + H2O + Oxygen <=> Pyridoxal + Ammonia + Hydrogen peroxide (R01710, EC 1.4.3.5). Catalysed by pyridoxamine 5'-phosphate oxidase: pdxH.
* Pyridoxamine => Pyridoxamine phosphate. ATP + Pyridoxamine <=> ADP + Pyridoxamine phosphate (R02493, EC 2.7.1.35). Catalysed by pyridoxine kinase: pdxK.

Modules complete in this genome
* Pyridoxal phosphate biosynthesis, erythrose-4P => pyridoxal-P (M00124)
